Arginine and proline metabolism in Lacticaseibacillus rhamnosus
Subsystem of Lactobacillus rhamnosus strain Lrh38 (Tjmoutinho/Lactobacillus), a genome-scale metabolic model of Lacticaseibacillus rhamnosus. It holds 11 reactions and 8 genes.
The model file names no subsystems; reactions are grouped by the subsystem or pathway that their identifiers have in BiGG, VMH, KEGG or MetaCyc, so a group may be only a fragment of its pathway.

- ATP + L-Glutamate <=> ADP + L-Glutamyl 5-phosphate in the cytosol. ATP:L-glutamate 5-phosphotransferase (EC 2.7.2.11), encoded by 47715_._279_._peg_._2338.
- NADPH + H+ + L-Glutamyl 5-phosphate => NADP + Phosphate + L-Glutamate5-semialdehyde in the cytosol. L-glutamate-5-semialdehyde:NADP+ 5-oxidoreductase (phosphorylating) (EC 1.2.1.41), encoded by 47715_._279_._peg_._2339.
- L-Glutamate5-semialdehyde => H2O + H+ + 1-Pyrroline-5-carboxylate in the cytosol. L-glutamate 5-semialdehyde dehydratase (spontaneous), no gene assigned.
- NADP + L-Proline <=> NADPH + 2 H+ + 1-Pyrroline-5-carboxylate in the cytosol. L-Proline:NADP+ 5-oxidoreductase (EC 1.5.1.2), encoded by 47715_._279_._peg_._2780.
- NAD + L-Proline <=> NADH + 2 H+ + 1-Pyrroline-5-carboxylate in the cytosol. L-Proline:NAD+ 5-oxidoreductase (EC 1.5.1.2), encoded by 47715_._279_._peg_._2780.
- L-Glutamate + L-Glutamate5-semialdehyde => 2-Oxoglutarate + Ornithine in the cytosol. L-Ornithine:2-oxo-acid aminotransferase (EC 2.6.1.13), no gene assigned.
- Ornithine + H+ => CO2 + Putrescine in the cytosol. L-ornithine carboxy-lyase (putrescine-forming) (EC 4.1.1.17), encoded by 47715_._279_._peg_._2876 or 47715_._279_._peg_._360.
- L-Arginine + GABA <=> Ornithine + 4-Guanidinobutanoate in the cytosol. L-Arginine:4-aminobutanoate amidinotransferase (EC 2.1.4.1), encoded by 47715_._279_._peg_._2728 or 47715_._279_._peg_._98.
- H2O + NADP + gamma-glutamyl-gamma-butyraldehyde => NADPH + 2 H+ + gamma-Glutamyl-GABA in the cytosol. gamma-glutamyl-gamma aminobutyric acid dehydrogenase (EC 1.2.1.-), encoded by 47715_._279_._peg_._357.
- H2O + NAD + 4-Aminobutanal => NADH + 2 H+ + GABA in the cytosol. 4-aminobutanal:NAD+ 1-oxidoreductase (EC 1.2.1.-, 1.2.1.19, 1.2.1.3), encoded by 47715_._279_._peg_._357.
- H2O + NAD + gamma-glutamyl-gamma-butyraldehyde => NADH + 2 H+ + gamma-Glutamyl-GABA in the cytosol. rxn05126 (EC 1.2.1.-), encoded by 47715_._279_._peg_._357.

Genes: 47715_._279_._peg_._2338, 47715_._279_._peg_._2876, 47715_._279_._peg_._360, 47715_._279_._peg_._357, 47715_._279_._peg_._2780, 47715_._279_._peg_._2728, 47715_._279_._peg_._98, 47715_._279_._peg_._2339